One subsystem of Faecalibacterium_prausnitzii_SL3_3_kbase_refined (hzauzqy/Exogenous-Nutrients), a genome-scale metabolic model of Faecalibacterium prausnitzii: 26 reactions and 16 genes.

reaction | equation | compartment | EC | gene rule | PMID
Cobinamide adenyltransferase | ATP + Cobinamide + H+ ⇌ Adenosyl cobinamide + triphosphate(5-) | cytosol | 2.5.1.17 | Faecalibacterium_prausnitzii_SL3_3.fna_assembly.RAST.CDS.3002 | -
Adenosyl cobinamide kinase | Adenosyl cobinamide + ATP → Adenosyl cobinamide phosphate + ADP + H+ | cytosol | 2.7.1.156 | Faecalibacterium_prausnitzii_SL3_3.fna_assembly.RAST.CDS.3119 | -
Adenosyl cobinamide phosphate guanyltransferase | Adenosyl cobinamide phosphate + GTP + H+ → Adenosine-GDP-cobinamide + Diphosphate | cytosol | 2.7.7.62 | Faecalibacterium_prausnitzii_SL3_3.fna_assembly.RAST.CDS.3119 | -
Adenosylcobalamin 5-phosphate synthase | Adenosine-GDP-cobinamide + N1-(alpha-D-ribosyl)-5,6-dimethylbenzimidazole → Adenosylcobalamin + GMP + H+ | cytosol | 2.7.8.26 | Faecalibacterium_prausnitzii_SL3_3.fna_assembly.RAST.CDS.3118 | -
cob(I)alamin adenosyltransferase | ATP + Cob(I)alamin + H+ ⇌ Adenosylcobalamin + triphosphate(5-) | cytosol | 2.5.1.17 | Faecalibacterium_prausnitzii_SL3_3.fna_assembly.RAST.CDS.3002 | -
Adenosyl cobinamide kinase (GTP) | Adenosyl cobinamide + GTP → Adenosyl cobinamide phosphate + GDP + H+ | cytosol | - | Faecalibacterium_prausnitzii_SL3_3.fna_assembly.RAST.CDS.3119 | -
precorrin-3B C17-methyltransferase | S-Adenosyl-L-methionine + cobalt-precorrin 3 → S-Adenosyl-L-homocysteine + cobalt-precorrin 4 | cytosol | 2.1.1.131 | Faecalibacterium_prausnitzii_SL3_3.fna_assembly.RAST.CDS.3124 | -
precorrin-4 C11-methyltransferase | S-Adenosyl-L-methionine + cobalt-precorrin 4 → S-Adenosyl-L-homocysteine + cobalt-precorrin 5 + H+ | cytosol | 2.1.1.133 | Faecalibacterium_prausnitzii_SL3_3.fna_assembly.RAST.CDS.3126 | -
Precorrin-5 C1-methyltransferase, step 1 | cobalt-precorrin 5 + H2O → Acetaldehyde + Cobalt-precorrin-5b + H+ | cytosol | - | Faecalibacterium_prausnitzii_SL3_3.fna_assembly.RAST.CDS.3125 | -
Precorrin-5 C1-methyltransferase, step 2 | S-Adenosyl-L-methionine + Cobalt-precorrin-5b → S-Adenosyl-L-homocysteine + cobalt-precorrin 6 | cytosol | - | Faecalibacterium_prausnitzii_SL3_3.fna_assembly.RAST.CDS.3127 | -
precorrin-6A reductase | cobalt-precorrin 6 + H+ + NADPH → cobalt-dihydro-precorrin 6 + NADP+ | cytosol | 1.3.1.54 | Faecalibacterium_prausnitzii_SL3_3.fna_assembly.RAST.CDS.3123 | -
Precorrin-7 methyltransferase | S-Adenosyl-L-methionine + Cobalt-precorrin-7 → S-Adenosyl-L-homocysteine + cobalt-precorrin 8 + H+ | cytosol | - | Faecalibacterium_prausnitzii_SL3_3.fna_assembly.RAST.CDS.3122 | -
precorrin-8X methylmutase | cobalt-precorrin 8 ⇌ Cobyrinate | cytosol | 5.4.99.60 | Faecalibacterium_prausnitzii_SL3_3.fna_assembly.RAST.CDS.3112 | -
Cob(II)yrinate a,c-diamide synthase (glutamine-hydrolysing) | 2 ATP + Cobyrinate + 2 L-glutamine + H2O → 2 ADP + Cob(II)yrinate a,c diamide + 2 L-glutamate + H+ + Diphosphate | cytosol | - | Faecalibacterium_prausnitzii_SL3_3.fna_assembly.RAST.CDS.3121 | -
Oxygen Independent coproporphyrinogen-III oxidase | 2 S-Adenosyl-L-methionine + Coproporphyrinogen III → 2 CO2 + 2 5-Deoxyadenosine + 2 L-methionine + Protoporphyrinogen IX | cytosol | 1.3.98.3, 1.3.99.22 | - | -
protoporphyrinogen oxidase (anaerobic) | 3 Fumarate + Protoporphyrinogen IX → Protoporphyrin + 3 Succinate | cytosol | 1.3.3.4 | - | -
cob(I)yrinic acid a,c-diamide adenosyltransferase | ATP + Cob(I)yrinate a,c diamide + H+ → Adenosyl cobyrinate diamide + triphosphate(5-) | cytosol | 2.5.1.17 | Faecalibacterium_prausnitzii_SL3_3.fna_assembly.RAST.CDS.3002 | -
adenosylcobyric acid synthase (glutamine-hydrolysing) | Adenosyl cobyrinate diamide + 4 ATP + 4 L-glutamine + 4 H2O → adenosyl-cobyric acid + 4 ADP + 4 L-glutamate + 4 H+ + 4 phosphate | cytosol | 6.3.5.10 | Faecalibacterium_prausnitzii_SL3_3.fna_assembly.RAST.CDS.3113 | -
adenosylcobinamide-phosphate synthase | adenosyl-cobyric acid + 1-Aminopropan-2-ol + ATP → Adenosyl cobinamide + ADP + H+ + phosphate | cytosol | 6.3.1.10 | Faecalibacterium_prausnitzii_SL3_3.fna_assembly.RAST.CDS.3115 | -
adenosylcobinamide-phosphate synthase | adenosyl-cobyric acid + D-1-Aminopropan-2-ol O-phosphate + ATP → Adenosyl cobinamide phosphate + ADP + H+ + phosphate | cytosol | 6.3.1.10 | Faecalibacterium_prausnitzii_SL3_3.fna_assembly.RAST.CDS.3115 | -
alpha-ribazole 5-phosphate phosphatase | N1-(5-Phospho-alpha-D-ribosyl)-5,6-dimethylbenzimidazole + H2O → phosphate + N1-(alpha-D-ribosyl)-5,6-dimethylbenzimidazole | cytosol | 3.1.3.73 | - | -
threonine-phosphate decarboxylase | H+ + L-Threonine O-3-phosphate → D-1-Aminopropan-2-ol O-phosphate + CO2 | cytosol | - | Faecalibacterium_prausnitzii_SL3_3.fna_assembly.RAST.CDS.3114 | -
uroporphyrinogen methyltransferase | 2 S-Adenosyl-L-methionine + Uroporphyrinogen III → 2 S-Adenosyl-L-homocysteine + dihydrosirohydrochlorin + H+ | cytosol | 2.1.1.107 | - | -
sirohydrochlorin dehydrogenase (NAD) | dihydrosirohydrochlorin + NAD+ → H+ + NADH + sirohydrochlorin | cytosol | 1.3.1.76 | - | -
sirohydrochlorin cobaltochelatase, irreversible | Co2+ + sirohydrochlorin → cobalt-precorrin 2 + H+ | cytosol | - | Faecalibacterium_prausnitzii_SL3_3.fna_assembly.RAST.CDS.3130 or Faecalibacterium_prausnitzii_SL3_3.fna_assembly.RAST.CDS.3131 | -
sirohydrochlorin ferrochelatase | Fe2+ + sirohydrochlorin → 3 H+ + Siroheme | cytosol | 4.99.1.4 | - | -

Subsystem: Vitamin B12 metabolism